modelPP_PH20 (edkerk/pcSecYeastSpecies): Reactions with no subsystem (part 114 of 115)
Organism: Komagataella phaffii GS115
18090 reactions and 849 genes.

17998. r_PAS_chr3_0785_peptide_translation
   750 H2O + 375 ATP + 375 GTP + 3 L-Tyrosyl-tRNA(Tyr) + 11 L-Alanyl-tRNA(Ala) + 13 L-Arginyl-tRNA(Arg) + 18 L-Asparaginyl-tRNA(Asn) + 13 L-Glutaminyl-tRNA(Gln) + 9 Glycyl-tRNA(Gly) + L-Histidyl-tRNA(His) + 10 L-Isoleucyl-tRNA(Ile) + 10 L-Leucyl-tRNA(Leu) + 23 L-Lysine-tRNA (Lys) + 6 L-Methionyl-tRNA (Met) + 4 L-Phenylalanyl-tRNA(Phe) + 2 L-Prolyl-tRNA(Pro) + 22 L-Seryl-tRNA(Ser) + 9 L-Threonyl-tRNA(Thr) + L-Tryptophanyl-tRNA(Trp) + 8 L-Valyl-tRNA(Val) + 14 L-Aspartyl-tRNA(Asp) + 10 L-Glutamyl-tRNA(Glu) -> 750 H+ + 750 Phosphate + 375 ADP + 375 GDP + 3 tRNA(Tyr) + 11 tRNA(Ala) + 13 tRNA(Arg) + 18 tRNA(Asn) + 13 tRNA(Gln) + 9 tRNA(Gly) + tRNA(His) + 10 tRNA(Ile) + 10 tRNA(Leu) + 23 tRNA(Lys) + 6 tRNA(Met) + 4 tRNA(Phe) + 2 tRNA(Pro) + 22 tRNA(Ser) + 9 tRNA(Thr) + tRNA(Trp) + 8 tRNA(Val) + 14 tRNA(Asp) + 10 tRNA (Glu) + PAS_chr3_0785_peptide  (cytoplasm)

17999. r_PAS_chr3_0818_peptide_translation
   2182 H2O + 1091 ATP + 1091 GTP + 11 L-Tyrosyl-tRNA(Tyr) + 29 L-Alanyl-tRNA(Ala) + 28 L-Arginyl-tRNA(Arg) + 21 L-Asparaginyl-tRNA(Asn) + 4 L-Cysteinyl-tRNA(Cys) + 22 L-Glutaminyl-tRNA(Gln) + 33 Glycyl-tRNA(Gly) + 12 L-Histidyl-tRNA(His) + 43 L-Isoleucyl-tRNA(Ile) + 49 L-Leucyl-tRNA(Leu) + 55 L-Lysine-tRNA (Lys) + 9 L-Methionyl-tRNA (Met) + 21 L-Phenylalanyl-tRNA(Phe) + 22 L-Prolyl-tRNA(Pro) + 41 L-Seryl-tRNA(Ser) + 31 L-Threonyl-tRNA(Thr) + 2 L-Tryptophanyl-tRNA(Trp) + 40 L-Valyl-tRNA(Val) + 29 L-Aspartyl-tRNA(Asp) + 43 L-Glutamyl-tRNA(Glu) -> 2182 H+ + 2182 Phosphate + 1091 ADP + 1091 GDP + 11 tRNA(Tyr) + 29 tRNA(Ala) + 28 tRNA(Arg) + 21 tRNA(Asn) + 4 tRNA(Cys) + 22 tRNA(Gln) + 33 tRNA(Gly) + 12 tRNA(His) + 43 tRNA(Ile) + 49 tRNA(Leu) + 55 tRNA(Lys) + 9 tRNA(Met) + 21 tRNA(Phe) + 22 tRNA(Pro) + 41 tRNA(Ser) + 31 tRNA(Thr) + 2 tRNA(Trp) + 40 tRNA(Val) + 29 tRNA(Asp) + 43 tRNA (Glu) + PAS_chr3_0818_peptide  (cytoplasm)

18000. r_PAS_chr3_0846_peptide_translation
   3982 H2O + 1991 ATP + 1991 GTP + 58 L-Tyrosyl-tRNA(Tyr) + 48 L-Alanyl-tRNA(Ala) + 57 L-Arginyl-tRNA(Arg) + 52 L-Asparaginyl-tRNA(Asn) + 5 L-Cysteinyl-tRNA(Cys) + 52 L-Glutaminyl-tRNA(Gln) + 75 Glycyl-tRNA(Gly) + 28 L-Histidyl-tRNA(His) + 56 L-Isoleucyl-tRNA(Ile) + 80 L-Leucyl-tRNA(Leu) + 71 L-Lysine-tRNA (Lys) + 22 L-Methionyl-tRNA (Met) + 34 L-Phenylalanyl-tRNA(Phe) + 54 L-Prolyl-tRNA(Pro) + 71 L-Seryl-tRNA(Ser) + 39 L-Threonyl-tRNA(Thr) + 12 L-Tryptophanyl-tRNA(Trp) + 46 L-Valyl-tRNA(Val) + 59 L-Aspartyl-tRNA(Asp) + 76 L-Glutamyl-tRNA(Glu) -> 3982 H+ + 3982 Phosphate + 1991 ADP + 1991 GDP + 58 tRNA(Tyr) + 48 tRNA(Ala) + 57 tRNA(Arg) + 52 tRNA(Asn) + 5 tRNA(Cys) + 52 tRNA(Gln) + 75 tRNA(Gly) + 28 tRNA(His) + 56 tRNA(Ile) + 80 tRNA(Leu) + 71 tRNA(Lys) + 22 tRNA(Met) + 34 tRNA(Phe) + 54 tRNA(Pro) + 71 tRNA(Ser) + 39 tRNA(Thr) + 12 tRNA(Trp) + 46 tRNA(Val) + 59 tRNA(Asp) + 76 tRNA (Glu) + PAS_chr3_0846_peptide  (cytoplasm)

18001. r_PAS_chr3_0898_peptide_translation
   3666 H2O + 1833 ATP + 1833 GTP + 29 L-Tyrosyl-tRNA(Tyr) + 54 L-Alanyl-tRNA(Ala) + 26 L-Arginyl-tRNA(Arg) + 40 L-Asparaginyl-tRNA(Asn) + 7 L-Cysteinyl-tRNA(Cys) + 35 L-Glutaminyl-tRNA(Gln) + 48 Glycyl-tRNA(Gly) + 16 L-Histidyl-tRNA(His) + 54 L-Isoleucyl-tRNA(Ile) + 127 L-Leucyl-tRNA(Leu) + 59 L-Lysine-tRNA (Lys) + 22 L-Methionyl-tRNA (Met) + 25 L-Phenylalanyl-tRNA(Phe) + 28 L-Prolyl-tRNA(Pro) + 84 L-Seryl-tRNA(Ser) + 51 L-Threonyl-tRNA(Thr) + 7 L-Tryptophanyl-tRNA(Trp) + 59 L-Valyl-tRNA(Val) + 58 L-Aspartyl-tRNA(Asp) + 87 L-Glutamyl-tRNA(Glu) -> 3666 H+ + 3666 Phosphate + 1833 ADP + 1833 GDP + 29 tRNA(Tyr) + 54 tRNA(Ala) + 26 tRNA(Arg) + 40 tRNA(Asn) + 7 tRNA(Cys) + 35 tRNA(Gln) + 48 tRNA(Gly) + 16 tRNA(His) + 54 tRNA(Ile) + 127 tRNA(Leu) + 59 tRNA(Lys) + 22 tRNA(Met) + 25 tRNA(Phe) + 28 tRNA(Pro) + 84 tRNA(Ser) + 51 tRNA(Thr) + 7 tRNA(Trp) + 59 tRNA(Val) + 58 tRNA(Asp) + 87 tRNA (Glu) + PAS_chr3_0898_peptide  (cytoplasm)

18002. r_PAS_chr3_0903_peptide_translation
   1562 H2O + 781 ATP + 781 GTP + 5 L-Tyrosyl-tRNA(Tyr) + 21 L-Alanyl-tRNA(Ala) + 25 L-Arginyl-tRNA(Arg) + 12 L-Asparaginyl-tRNA(Asn) + 20 L-Glutaminyl-tRNA(Gln) + 17 Glycyl-tRNA(Gly) + 5 L-Histidyl-tRNA(His) + 17 L-Isoleucyl-tRNA(Ile) + 34 L-Leucyl-tRNA(Leu) + 53 L-Lysine-tRNA (Lys) + 9 L-Methionyl-tRNA (Met) + 5 L-Phenylalanyl-tRNA(Phe) + 22 L-Prolyl-tRNA(Pro) + 25 L-Seryl-tRNA(Ser) + 16 L-Threonyl-tRNA(Thr) + 4 L-Tryptophanyl-tRNA(Trp) + 25 L-Valyl-tRNA(Val) + 24 L-Aspartyl-tRNA(Asp) + 51 L-Glutamyl-tRNA(Glu) -> 1562 H+ + 1562 Phosphate + 781 ADP + 781 GDP + 5 tRNA(Tyr) + 21 tRNA(Ala) + 25 tRNA(Arg) + 12 tRNA(Asn) + 20 tRNA(Gln) + 17 tRNA(Gly) + 5 tRNA(His) + 17 tRNA(Ile) + 34 tRNA(Leu) + 53 tRNA(Lys) + 9 tRNA(Met) + 5 tRNA(Phe) + 22 tRNA(Pro) + 25 tRNA(Ser) + 16 tRNA(Thr) + 4 tRNA(Trp) + 25 tRNA(Val) + 24 tRNA(Asp) + 51 tRNA (Glu) + PAS_chr3_0903_peptide  (cytoplasm)

18003. r_PAS_chr3_0991_peptide_translation
   1282 H2O + 641 ATP + 641 GTP + 9 L-Tyrosyl-tRNA(Tyr) + 7 L-Alanyl-tRNA(Ala) + 16 L-Arginyl-tRNA(Arg) + 18 L-Asparaginyl-tRNA(Asn) + 13 L-Glutaminyl-tRNA(Gln) + 14 Glycyl-tRNA(Gly) + 7 L-Histidyl-tRNA(His) + 14 L-Isoleucyl-tRNA(Ile) + 33 L-Leucyl-tRNA(Leu) + 41 L-Lysine-tRNA (Lys) + 7 L-Methionyl-tRNA (Met) + 15 L-Phenylalanyl-tRNA(Phe) + 19 L-Prolyl-tRNA(Pro) + 24 L-Seryl-tRNA(Ser) + 12 L-Threonyl-tRNA(Thr) + L-Tryptophanyl-tRNA(Trp) + 27 L-Valyl-tRNA(Val) + 23 L-Aspartyl-tRNA(Asp) + 20 L-Glutamyl-tRNA(Glu) -> 1282 H+ + 1282 Phosphate + 641 ADP + 641 GDP + 9 tRNA(Tyr) + 7 tRNA(Ala) + 16 tRNA(Arg) + 18 tRNA(Asn) + 13 tRNA(Gln) + 14 tRNA(Gly) + 7 tRNA(His) + 14 tRNA(Ile) + 33 tRNA(Leu) + 41 tRNA(Lys) + 7 tRNA(Met) + 15 tRNA(Phe) + 19 tRNA(Pro) + 24 tRNA(Ser) + 12 tRNA(Thr) + tRNA(Trp) + 27 tRNA(Val) + 23 tRNA(Asp) + 20 tRNA (Glu) + PAS_chr3_0991_peptide  (cytoplasm)

18004. r_PAS_chr3_1036_peptide_translation
   2346 H2O + 1173 ATP + 1173 GTP + 14 L-Tyrosyl-tRNA(Tyr) + 28 L-Alanyl-tRNA(Ala) + 43 L-Arginyl-tRNA(Arg) + 37 L-Asparaginyl-tRNA(Asn) + 3 L-Cysteinyl-tRNA(Cys) + 19 L-Glutaminyl-tRNA(Gln) + 30 Glycyl-tRNA(Gly) + 10 L-Histidyl-tRNA(His) + 19 L-Isoleucyl-tRNA(Ile) + 46 L-Leucyl-tRNA(Leu) + 57 L-Lysine-tRNA (Lys) + 6 L-Methionyl-tRNA (Met) + 23 L-Phenylalanyl-tRNA(Phe) + 13 L-Prolyl-tRNA(Pro) + 66 L-Seryl-tRNA(Ser) + 27 L-Threonyl-tRNA(Thr) + 4 L-Tryptophanyl-tRNA(Trp) + 32 L-Valyl-tRNA(Val) + 68 L-Aspartyl-tRNA(Asp) + 41 L-Glutamyl-tRNA(Glu) -> 2346 H+ + 2346 Phosphate + 1173 ADP + 1173 GDP + 14 tRNA(Tyr) + 28 tRNA(Ala) + 43 tRNA(Arg) + 37 tRNA(Asn) + 3 tRNA(Cys) + 19 tRNA(Gln) + 30 tRNA(Gly) + 10 tRNA(His) + 19 tRNA(Ile) + 46 tRNA(Leu) + 57 tRNA(Lys) + 6 tRNA(Met) + 23 tRNA(Phe) + 13 tRNA(Pro) + 66 tRNA(Ser) + 27 tRNA(Thr) + 4 tRNA(Trp) + 32 tRNA(Val) + 68 tRNA(Asp) + 41 tRNA (Glu) + PAS_chr3_1036_peptide  (cytoplasm)

18005. r_PAS_chr3_1041_peptide_translation
   510 H2O + 255 ATP + 255 GTP + 2 L-Tyrosyl-tRNA(Tyr) + 13 L-Alanyl-tRNA(Ala) + 5 L-Arginyl-tRNA(Arg) + 7 L-Asparaginyl-tRNA(Asn) + 2 L-Cysteinyl-tRNA(Cys) + 7 L-Glutaminyl-tRNA(Gln) + 4 Glycyl-tRNA(Gly) + L-Histidyl-tRNA(His) + 11 L-Isoleucyl-tRNA(Ile) + 15 L-Leucyl-tRNA(Leu) + 8 L-Lysine-tRNA (Lys) + 3 L-Methionyl-tRNA (Met) + 3 L-Phenylalanyl-tRNA(Phe) + 8 L-Prolyl-tRNA(Pro) + 9 L-Seryl-tRNA(Ser) + 8 L-Threonyl-tRNA(Thr) + 9 L-Valyl-tRNA(Val) + 6 L-Aspartyl-tRNA(Asp) + 6 L-Glutamyl-tRNA(Glu) -> 510 H+ + 510 Phosphate + 255 ADP + 255 GDP + 2 tRNA(Tyr) + 13 tRNA(Ala) + 5 tRNA(Arg) + 7 tRNA(Asn) + 2 tRNA(Cys) + 7 tRNA(Gln) + 4 tRNA(Gly) + tRNA(His) + 11 tRNA(Ile) + 15 tRNA(Leu) + 8 tRNA(Lys) + 3 tRNA(Met) + 3 tRNA(Phe) + 8 tRNA(Pro) + 9 tRNA(Ser) + 8 tRNA(Thr) + 9 tRNA(Val) + 6 tRNA(Asp) + 6 tRNA (Glu) + PAS_chr3_1041_peptide  (cytoplasm)

18006. r_PAS_chr3_1057_peptide_translation
   534 H2O + 267 ATP + 267 GTP + 5 L-Tyrosyl-tRNA(Tyr) + 10 L-Alanyl-tRNA(Ala) + 14 L-Arginyl-tRNA(Arg) + 6 L-Asparaginyl-tRNA(Asn) + L-Cysteinyl-tRNA(Cys) + 5 L-Glutaminyl-tRNA(Gln) + 8 Glycyl-tRNA(Gly) + 7 L-Histidyl-tRNA(His) + 7 L-Isoleucyl-tRNA(Ile) + 9 L-Leucyl-tRNA(Leu) + 16 L-Lysine-tRNA (Lys) + 3 L-Methionyl-tRNA (Met) + 3 L-Phenylalanyl-tRNA(Phe) + 4 L-Prolyl-tRNA(Pro) + 9 L-Seryl-tRNA(Ser) + 6 L-Threonyl-tRNA(Thr) + L-Tryptophanyl-tRNA(Trp) + 9 L-Valyl-tRNA(Val) + 4 L-Aspartyl-tRNA(Asp) + 6 L-Glutamyl-tRNA(Glu) -> 534 H+ + 534 Phosphate + 267 ADP + 267 GDP + 5 tRNA(Tyr) + 10 tRNA(Ala) + 14 tRNA(Arg) + 6 tRNA(Asn) + tRNA(Cys) + 5 tRNA(Gln) + 8 tRNA(Gly) + 7 tRNA(His) + 7 tRNA(Ile) + 9 tRNA(Leu) + 16 tRNA(Lys) + 3 tRNA(Met) + 3 tRNA(Phe) + 4 tRNA(Pro) + 9 tRNA(Ser) + 6 tRNA(Thr) + tRNA(Trp) + 9 tRNA(Val) + 4 tRNA(Asp) + 6 tRNA (Glu) + PAS_chr3_1057_peptide  (cytoplasm)

18007. r_PAS_chr3_1069_peptide_translation
   1746 H2O + 873 ATP + 873 GTP + 17 L-Tyrosyl-tRNA(Tyr) + 27 L-Alanyl-tRNA(Ala) + 16 L-Arginyl-tRNA(Arg) + 21 L-Asparaginyl-tRNA(Asn) + 4 L-Cysteinyl-tRNA(Cys) + 22 L-Glutaminyl-tRNA(Gln) + 10 Glycyl-tRNA(Gly) + 6 L-Histidyl-tRNA(His) + 32 L-Isoleucyl-tRNA(Ile) + 63 L-Leucyl-tRNA(Leu) + 40 L-Lysine-tRNA (Lys) + 10 L-Methionyl-tRNA (Met) + 16 L-Phenylalanyl-tRNA(Phe) + 7 L-Prolyl-tRNA(Pro) + 47 L-Seryl-tRNA(Ser) + 13 L-Threonyl-tRNA(Thr) + 2 L-Tryptophanyl-tRNA(Trp) + 21 L-Valyl-tRNA(Val) + 26 L-Aspartyl-tRNA(Asp) + 36 L-Glutamyl-tRNA(Glu) -> 1746 H+ + 1746 Phosphate + 873 ADP + 873 GDP + 17 tRNA(Tyr) + 27 tRNA(Ala) + 16 tRNA(Arg) + 21 tRNA(Asn) + 4 tRNA(Cys) + 22 tRNA(Gln) + 10 tRNA(Gly) + 6 tRNA(His) + 32 tRNA(Ile) + 63 tRNA(Leu) + 40 tRNA(Lys) + 10 tRNA(Met) + 16 tRNA(Phe) + 7 tRNA(Pro) + 47 tRNA(Ser) + 13 tRNA(Thr) + 2 tRNA(Trp) + 21 tRNA(Val) + 26 tRNA(Asp) + 36 tRNA (Glu) + PAS_chr3_1069_peptide  (cytoplasm)

18008. r_PAS_chr3_1083_peptide_translation
   1074 H2O + 537 ATP + 537 GTP + 3 L-Tyrosyl-tRNA(Tyr) + 17 L-Alanyl-tRNA(Ala) + 13 L-Arginyl-tRNA(Arg) + 14 L-Asparaginyl-tRNA(Asn) + 10 L-Glutaminyl-tRNA(Gln) + 20 Glycyl-tRNA(Gly) + 10 L-Histidyl-tRNA(His) + 17 L-Isoleucyl-tRNA(Ile) + 26 L-Leucyl-tRNA(Leu) + 16 L-Lysine-tRNA (Lys) + 8 L-Methionyl-tRNA (Met) + 13 L-Phenylalanyl-tRNA(Phe) + 10 L-Prolyl-tRNA(Pro) + 20 L-Seryl-tRNA(Ser) + 14 L-Threonyl-tRNA(Thr) + 13 L-Valyl-tRNA(Val) + 22 L-Aspartyl-tRNA(Asp) + 22 L-Glutamyl-tRNA(Glu) -> 1074 H+ + 1074 Phosphate + 537 ADP + 537 GDP + 3 tRNA(Tyr) + 17 tRNA(Ala) + 13 tRNA(Arg) + 14 tRNA(Asn) + 10 tRNA(Gln) + 20 tRNA(Gly) + 10 tRNA(His) + 17 tRNA(Ile) + 26 tRNA(Leu) + 16 tRNA(Lys) + 8 tRNA(Met) + 13 tRNA(Phe) + 10 tRNA(Pro) + 20 tRNA(Ser) + 14 tRNA(Thr) + 13 tRNA(Val) + 22 tRNA(Asp) + 22 tRNA (Glu) + PAS_chr3_1083_peptide  (cytoplasm)

18009. r_PAS_chr3_1103_peptide_translation
   1022 H2O + 511 ATP + 511 GTP + 7 L-Tyrosyl-tRNA(Tyr) + 17 L-Alanyl-tRNA(Ala) + 27 L-Arginyl-tRNA(Arg) + 15 L-Asparaginyl-tRNA(Asn) + 10 L-Glutaminyl-tRNA(Gln) + 11 Glycyl-tRNA(Gly) + 4 L-Histidyl-tRNA(His) + 12 L-Isoleucyl-tRNA(Ile) + 15 L-Leucyl-tRNA(Leu) + 34 L-Lysine-tRNA (Lys) + 3 L-Methionyl-tRNA (Met) + 7 L-Phenylalanyl-tRNA(Phe) + 5 L-Prolyl-tRNA(Pro) + 16 L-Seryl-tRNA(Ser) + 12 L-Threonyl-tRNA(Thr) + L-Tryptophanyl-tRNA(Trp) + 12 L-Valyl-tRNA(Val) + 15 L-Aspartyl-tRNA(Asp) + 32 L-Glutamyl-tRNA(Glu) -> 1022 H+ + 1022 Phosphate + 511 ADP + 511 GDP + 7 tRNA(Tyr) + 17 tRNA(Ala) + 27 tRNA(Arg) + 15 tRNA(Asn) + 10 tRNA(Gln) + 11 tRNA(Gly) + 4 tRNA(His) + 12 tRNA(Ile) + 15 tRNA(Leu) + 34 tRNA(Lys) + 3 tRNA(Met) + 7 tRNA(Phe) + 5 tRNA(Pro) + 16 tRNA(Ser) + 12 tRNA(Thr) + tRNA(Trp) + 12 tRNA(Val) + 15 tRNA(Asp) + 32 tRNA (Glu) + PAS_chr3_1103_peptide  (cytoplasm)

18010. r_PAS_chr3_1118_peptide_translation
   2890 H2O + 1445 ATP + 1445 GTP + 20 L-Tyrosyl-tRNA(Tyr) + 33 L-Alanyl-tRNA(Ala) + 45 L-Arginyl-tRNA(Arg) + 34 L-Asparaginyl-tRNA(Asn) + 9 L-Cysteinyl-tRNA(Cys) + 31 L-Glutaminyl-tRNA(Gln) + 36 Glycyl-tRNA(Gly) + 16 L-Histidyl-tRNA(His) + 35 L-Isoleucyl-tRNA(Ile) + 86 L-Leucyl-tRNA(Leu) + 58 L-Lysine-tRNA (Lys) + 13 L-Methionyl-tRNA (Met) + 22 L-Phenylalanyl-tRNA(Phe) + 35 L-Prolyl-tRNA(Pro) + 56 L-Seryl-tRNA(Ser) + 50 L-Threonyl-tRNA(Thr) + 3 L-Tryptophanyl-tRNA(Trp) + 49 L-Valyl-tRNA(Val) + 44 L-Aspartyl-tRNA(Asp) + 47 L-Glutamyl-tRNA(Glu) -> 2890 H+ + 2890 Phosphate + 1445 ADP + 1445 GDP + 20 tRNA(Tyr) + 33 tRNA(Ala) + 45 tRNA(Arg) + 34 tRNA(Asn) + 9 tRNA(Cys) + 31 tRNA(Gln) + 36 tRNA(Gly) + 16 tRNA(His) + 35 tRNA(Ile) + 86 tRNA(Leu) + 58 tRNA(Lys) + 13 tRNA(Met) + 22 tRNA(Phe) + 35 tRNA(Pro) + 56 tRNA(Ser) + 50 tRNA(Thr) + 3 tRNA(Trp) + 49 tRNA(Val) + 44 tRNA(Asp) + 47 tRNA (Glu) + PAS_chr3_1118_peptide  (cytoplasm)

18011. r_PAS_chr3_1129_peptide_translation
   1026 H2O + 513 ATP + 513 GTP + 9 L-Tyrosyl-tRNA(Tyr) + 19 L-Alanyl-tRNA(Ala) + 11 L-Arginyl-tRNA(Arg) + 3 L-Asparaginyl-tRNA(Asn) + 3 L-Cysteinyl-tRNA(Cys) + 12 L-Glutaminyl-tRNA(Gln) + 20 Glycyl-tRNA(Gly) + 5 L-Histidyl-tRNA(His) + 14 L-Isoleucyl-tRNA(Ile) + 27 L-Leucyl-tRNA(Leu) + 14 L-Lysine-tRNA (Lys) + 7 L-Methionyl-tRNA (Met) + 8 L-Phenylalanyl-tRNA(Phe) + 6 L-Prolyl-tRNA(Pro) + 28 L-Seryl-tRNA(Ser) + 13 L-Threonyl-tRNA(Thr) + 15 L-Valyl-tRNA(Val) + 16 L-Aspartyl-tRNA(Asp) + 26 L-Glutamyl-tRNA(Glu) -> 1026 H+ + 1026 Phosphate + 513 ADP + 513 GDP + 9 tRNA(Tyr) + 19 tRNA(Ala) + 11 tRNA(Arg) + 3 tRNA(Asn) + 3 tRNA(Cys) + 12 tRNA(Gln) + 20 tRNA(Gly) + 5 tRNA(His) + 14 tRNA(Ile) + 27 tRNA(Leu) + 14 tRNA(Lys) + 7 tRNA(Met) + 8 tRNA(Phe) + 6 tRNA(Pro) + 28 tRNA(Ser) + 13 tRNA(Thr) + 15 tRNA(Val) + 16 tRNA(Asp) + 26 tRNA (Glu) + PAS_chr3_1129_peptide  (cytoplasm)

18012. r_PAS_chr3_1176_peptide_translation
   1698 H2O + 849 ATP + 849 GTP + 15 L-Tyrosyl-tRNA(Tyr) + 27 L-Alanyl-tRNA(Ala) + 20 L-Arginyl-tRNA(Arg) + 11 L-Asparaginyl-tRNA(Asn) + 24 L-Glutaminyl-tRNA(Gln) + 22 Glycyl-tRNA(Gly) + 2 L-Histidyl-tRNA(His) + 18 L-Isoleucyl-tRNA(Ile) + 34 L-Leucyl-tRNA(Leu) + 49 L-Lysine-tRNA (Lys) + 8 L-Methionyl-tRNA (Met) + 18 L-Phenylalanyl-tRNA(Phe) + 16 L-Prolyl-tRNA(Pro) + 32 L-Seryl-tRNA(Ser) + 7 L-Threonyl-tRNA(Thr) + 3 L-Tryptophanyl-tRNA(Trp) + 12 L-Valyl-tRNA(Val) + 56 L-Aspartyl-tRNA(Asp) + 50 L-Glutamyl-tRNA(Glu) -> 1698 H+ + 1698 Phosphate + 849 ADP + 849 GDP + 15 tRNA(Tyr) + 27 tRNA(Ala) + 20 tRNA(Arg) + 11 tRNA(Asn) + 24 tRNA(Gln) + 22 tRNA(Gly) + 2 tRNA(His) + 18 tRNA(Ile) + 34 tRNA(Leu) + 49 tRNA(Lys) + 8 tRNA(Met) + 18 tRNA(Phe) + 16 tRNA(Pro) + 32 tRNA(Ser) + 7 tRNA(Thr) + 3 tRNA(Trp) + 12 tRNA(Val) + 56 tRNA(Asp) + 50 tRNA (Glu) + PAS_chr3_1176_peptide  (cytoplasm)

18013. r_PAS_chr3_1200_peptide_translation
   582 H2O + 291 ATP + 291 GTP + L-Tyrosyl-tRNA(Tyr) + 14 L-Alanyl-tRNA(Ala) + 6 L-Arginyl-tRNA(Arg) + 3 L-Asparaginyl-tRNA(Asn) + 5 L-Cysteinyl-tRNA(Cys) + 5 L-Glutaminyl-tRNA(Gln) + 8 Glycyl-tRNA(Gly) + 2 L-Histidyl-tRNA(His) + 8 L-Isoleucyl-tRNA(Ile) + 15 L-Leucyl-tRNA(Leu) + 9 L-Lysine-tRNA (Lys) + 2 L-Methionyl-tRNA (Met) + L-Phenylalanyl-tRNA(Phe) + 2 L-Prolyl-tRNA(Pro) + 14 L-Seryl-tRNA(Ser) + 3 L-Threonyl-tRNA(Thr) + 2 L-Tryptophanyl-tRNA(Trp) + 18 L-Valyl-tRNA(Val) + 10 L-Aspartyl-tRNA(Asp) + 17 L-Glutamyl-tRNA(Glu) -> 582 H+ + 582 Phosphate + 291 ADP + 291 GDP + tRNA(Tyr) + 14 tRNA(Ala) + 6 tRNA(Arg) + 3 tRNA(Asn) + 5 tRNA(Cys) + 5 tRNA(Gln) + 8 tRNA(Gly) + 2 tRNA(His) + 8 tRNA(Ile) + 15 tRNA(Leu) + 9 tRNA(Lys) + 2 tRNA(Met) + tRNA(Phe) + 2 tRNA(Pro) + 14 tRNA(Ser) + 3 tRNA(Thr) + 2 tRNA(Trp) + 18 tRNA(Val) + 10 tRNA(Asp) + 17 tRNA (Glu) + PAS_chr3_1200_peptide  (cytoplasm)

18014. r_PAS_chr4_0030_peptide_translation
   2790 H2O + 1395 ATP + 1395 GTP + 13 L-Tyrosyl-tRNA(Tyr) + 36 L-Alanyl-tRNA(Ala) + 38 L-Arginyl-tRNA(Arg) + 24 L-Asparaginyl-tRNA(Asn) + 7 L-Cysteinyl-tRNA(Cys) + 19 L-Glutaminyl-tRNA(Gln) + 53 Glycyl-tRNA(Gly) + 19 L-Histidyl-tRNA(His) + 37 L-Isoleucyl-tRNA(Ile) + 71 L-Leucyl-tRNA(Leu) + 56 L-Lysine-tRNA (Lys) + 13 L-Methionyl-tRNA (Met) + 29 L-Phenylalanyl-tRNA(Phe) + 29 L-Prolyl-tRNA(Pro) + 58 L-Seryl-tRNA(Ser) + 60 L-Threonyl-tRNA(Thr) + 4 L-Tryptophanyl-tRNA(Trp) + 43 L-Valyl-tRNA(Val) + 42 L-Aspartyl-tRNA(Asp) + 46 L-Glutamyl-tRNA(Glu) -> 2790 H+ + 2790 Phosphate + 1395 ADP + 1395 GDP + 13 tRNA(Tyr) + 36 tRNA(Ala) + 38 tRNA(Arg) + 24 tRNA(Asn) + 7 tRNA(Cys) + 19 tRNA(Gln) + 53 tRNA(Gly) + 19 tRNA(His) + 37 tRNA(Ile) + 71 tRNA(Leu) + 56 tRNA(Lys) + 13 tRNA(Met) + 29 tRNA(Phe) + 29 tRNA(Pro) + 58 tRNA(Ser) + 60 tRNA(Thr) + 4 tRNA(Trp) + 43 tRNA(Val) + 42 tRNA(Asp) + 46 tRNA (Glu) + PAS_chr4_0030_peptide  (cytoplasm)

18015. r_PAS_chr4_0041_peptide_translation
   522 H2O + 261 ATP + 261 GTP + 9 L-Tyrosyl-tRNA(Tyr) + 5 L-Alanyl-tRNA(Ala) + 5 L-Arginyl-tRNA(Arg) + 6 L-Asparaginyl-tRNA(Asn) + 5 L-Glutaminyl-tRNA(Gln) + 7 Glycyl-tRNA(Gly) + 2 L-Histidyl-tRNA(His) + 12 L-Isoleucyl-tRNA(Ile) + 8 L-Leucyl-tRNA(Leu) + 13 L-Lysine-tRNA (Lys) + 2 L-Methionyl-tRNA (Met) + 7 L-Phenylalanyl-tRNA(Phe) + 4 L-Prolyl-tRNA(Pro) + 8 L-Seryl-tRNA(Ser) + 10 L-Threonyl-tRNA(Thr) + L-Tryptophanyl-tRNA(Trp) + 6 L-Valyl-tRNA(Val) + 8 L-Aspartyl-tRNA(Asp) + 12 L-Glutamyl-tRNA(Glu) -> 522 H+ + 522 Phosphate + 261 ADP + 261 GDP + 9 tRNA(Tyr) + 5 tRNA(Ala) + 5 tRNA(Arg) + 6 tRNA(Asn) + 5 tRNA(Gln) + 7 tRNA(Gly) + 2 tRNA(His) + 12 tRNA(Ile) + 8 tRNA(Leu) + 13 tRNA(Lys) + 2 tRNA(Met) + 7 tRNA(Phe) + 4 tRNA(Pro) + 8 tRNA(Ser) + 10 tRNA(Thr) + tRNA(Trp) + 6 tRNA(Val) + 8 tRNA(Asp) + 12 tRNA (Glu) + PAS_chr4_0041_peptide  (cytoplasm)

18016. r_PAS_chr4_0066_peptide_translation
   1006 H2O + 503 ATP + 503 GTP + 12 L-Tyrosyl-tRNA(Tyr) + 27 L-Alanyl-tRNA(Ala) + 13 L-Arginyl-tRNA(Arg) + 7 L-Asparaginyl-tRNA(Asn) + L-Cysteinyl-tRNA(Cys) + 9 L-Glutaminyl-tRNA(Gln) + 15 Glycyl-tRNA(Gly) + 2 L-Histidyl-tRNA(His) + 18 L-Isoleucyl-tRNA(Ile) + 19 L-Leucyl-tRNA(Leu) + 18 L-Lysine-tRNA (Lys) + 9 L-Methionyl-tRNA (Met) + 11 L-Phenylalanyl-tRNA(Phe) + 9 L-Prolyl-tRNA(Pro) + 20 L-Seryl-tRNA(Ser) + 12 L-Threonyl-tRNA(Thr) + L-Tryptophanyl-tRNA(Trp) + 15 L-Valyl-tRNA(Val) + 15 L-Aspartyl-tRNA(Asp) + 18 L-Glutamyl-tRNA(Glu) -> 1006 H+ + 1006 Phosphate + 503 ADP + 503 GDP + 12 tRNA(Tyr) + 27 tRNA(Ala) + 13 tRNA(Arg) + 7 tRNA(Asn) + tRNA(Cys) + 9 tRNA(Gln) + 15 tRNA(Gly) + 2 tRNA(His) + 18 tRNA(Ile) + 19 tRNA(Leu) + 18 tRNA(Lys) + 9 tRNA(Met) + 11 tRNA(Phe) + 9 tRNA(Pro) + 20 tRNA(Ser) + 12 tRNA(Thr) + tRNA(Trp) + 15 tRNA(Val) + 15 tRNA(Asp) + 18 tRNA (Glu) + PAS_chr4_0066_peptide  (cytoplasm)

18017. r_PAS_chr4_0082_peptide_translation
   1710 H2O + 855 ATP + 855 GTP + 7 L-Tyrosyl-tRNA(Tyr) + 27 L-Alanyl-tRNA(Ala) + 10 L-Arginyl-tRNA(Arg) + 20 L-Asparaginyl-tRNA(Asn) + 3 L-Cysteinyl-tRNA(Cys) + 16 L-Glutaminyl-tRNA(Gln) + 36 Glycyl-tRNA(Gly) + 9 L-Histidyl-tRNA(His) + 33 L-Isoleucyl-tRNA(Ile) + 32 L-Leucyl-tRNA(Leu) + 15 L-Lysine-tRNA (Lys) + 6 L-Methionyl-tRNA (Met) + 19 L-Phenylalanyl-tRNA(Phe) + 15 L-Prolyl-tRNA(Pro) + 32 L-Seryl-tRNA(Ser) + 33 L-Threonyl-tRNA(Thr) + 9 L-Tryptophanyl-tRNA(Trp) + 34 L-Valyl-tRNA(Val) + 36 L-Aspartyl-tRNA(Asp) + 35 L-Glutamyl-tRNA(Glu) -> 1710 H+ + 1710 Phosphate + 855 ADP + 855 GDP + 7 tRNA(Tyr) + 27 tRNA(Ala) + 10 tRNA(Arg) + 20 tRNA(Asn) + 3 tRNA(Cys) + 16 tRNA(Gln) + 36 tRNA(Gly) + 9 tRNA(His) + 33 tRNA(Ile) + 32 tRNA(Leu) + 15 tRNA(Lys) + 6 tRNA(Met) + 19 tRNA(Phe) + 15 tRNA(Pro) + 32 tRNA(Ser) + 33 tRNA(Thr) + 9 tRNA(Trp) + 34 tRNA(Val) + 36 tRNA(Asp) + 35 tRNA (Glu) + PAS_chr4_0082_peptide  (cytoplasm)

18018. r_PAS_chr4_0094_peptide_translation
   950 H2O + 475 ATP + 475 GTP + 6 L-Tyrosyl-tRNA(Tyr) + 20 L-Alanyl-tRNA(Ala) + 24 L-Arginyl-tRNA(Arg) + 7 L-Asparaginyl-tRNA(Asn) + 3 L-Cysteinyl-tRNA(Cys) + 13 L-Glutaminyl-tRNA(Gln) + 16 Glycyl-tRNA(Gly) + 4 L-Histidyl-tRNA(His) + 15 L-Isoleucyl-tRNA(Ile) + 17 L-Leucyl-tRNA(Leu) + 30 L-Lysine-tRNA (Lys) + 5 L-Methionyl-tRNA (Met) + 8 L-Phenylalanyl-tRNA(Phe) + 8 L-Prolyl-tRNA(Pro) + 9 L-Seryl-tRNA(Ser) + 8 L-Threonyl-tRNA(Thr) + 14 L-Valyl-tRNA(Val) + 11 L-Aspartyl-tRNA(Asp) + 19 L-Glutamyl-tRNA(Glu) -> 950 H+ + 950 Phosphate + 475 ADP + 475 GDP + 6 tRNA(Tyr) + 20 tRNA(Ala) + 24 tRNA(Arg) + 7 tRNA(Asn) + 3 tRNA(Cys) + 13 tRNA(Gln) + 16 tRNA(Gly) + 4 tRNA(His) + 15 tRNA(Ile) + 17 tRNA(Leu) + 30 tRNA(Lys) + 5 tRNA(Met) + 8 tRNA(Phe) + 8 tRNA(Pro) + 9 tRNA(Ser) + 8 tRNA(Thr) + 14 tRNA(Val) + 11 tRNA(Asp) + 19 tRNA (Glu) + PAS_chr4_0094_peptide  (cytoplasm)

18019. r_PAS_chr4_0105_peptide_translation
   2546 H2O + 1273 ATP + 1273 GTP + 20 L-Tyrosyl-tRNA(Tyr) + 42 L-Alanyl-tRNA(Ala) + 53 L-Arginyl-tRNA(Arg) + 28 L-Asparaginyl-tRNA(Asn) + 7 L-Cysteinyl-tRNA(Cys) + 23 L-Glutaminyl-tRNA(Gln) + 28 Glycyl-tRNA(Gly) + 15 L-Histidyl-tRNA(His) + 38 L-Isoleucyl-tRNA(Ile) + 54 L-Leucyl-tRNA(Leu) + 55 L-Lysine-tRNA (Lys) + 22 L-Methionyl-tRNA (Met) + 19 L-Phenylalanyl-tRNA(Phe) + 24 L-Prolyl-tRNA(Pro) + 41 L-Seryl-tRNA(Ser) + 31 L-Threonyl-tRNA(Thr) + 3 L-Tryptophanyl-tRNA(Trp) + 41 L-Valyl-tRNA(Val) + 49 L-Aspartyl-tRNA(Asp) + 43 L-Glutamyl-tRNA(Glu) -> 2546 H+ + 2546 Phosphate + 1273 ADP + 1273 GDP + 20 tRNA(Tyr) + 42 tRNA(Ala) + 53 tRNA(Arg) + 28 tRNA(Asn) + 7 tRNA(Cys) + 23 tRNA(Gln) + 28 tRNA(Gly) + 15 tRNA(His) + 38 tRNA(Ile) + 54 tRNA(Leu) + 55 tRNA(Lys) + 22 tRNA(Met) + 19 tRNA(Phe) + 24 tRNA(Pro) + 41 tRNA(Ser) + 31 tRNA(Thr) + 3 tRNA(Trp) + 41 tRNA(Val) + 49 tRNA(Asp) + 43 tRNA (Glu) + PAS_chr4_0105_peptide  (cytoplasm)

18020. r_PAS_chr4_0107_peptide_translation
   1022 H2O + 511 ATP + 511 GTP + 5 L-Tyrosyl-tRNA(Tyr) + 23 L-Alanyl-tRNA(Ala) + 24 L-Arginyl-tRNA(Arg) + 12 L-Asparaginyl-tRNA(Asn) + 8 L-Glutaminyl-tRNA(Gln) + 36 Glycyl-tRNA(Gly) + 8 L-Histidyl-tRNA(His) + 21 L-Isoleucyl-tRNA(Ile) + 16 L-Leucyl-tRNA(Leu) + 21 L-Lysine-tRNA (Lys) + 3 L-Methionyl-tRNA (Met) + 5 L-Phenylalanyl-tRNA(Phe) + 11 L-Prolyl-tRNA(Pro) + 13 L-Seryl-tRNA(Ser) + 14 L-Threonyl-tRNA(Thr) + L-Tryptophanyl-tRNA(Trp) + 17 L-Valyl-tRNA(Val) + 8 L-Aspartyl-tRNA(Asp) + 9 L-Glutamyl-tRNA(Glu) -> 1022 H+ + 1022 Phosphate + 511 ADP + 511 GDP + 5 tRNA(Tyr) + 23 tRNA(Ala) + 24 tRNA(Arg) + 12 tRNA(Asn) + 8 tRNA(Gln) + 36 tRNA(Gly) + 8 tRNA(His) + 21 tRNA(Ile) + 16 tRNA(Leu) + 21 tRNA(Lys) + 3 tRNA(Met) + 5 tRNA(Phe) + 11 tRNA(Pro) + 13 tRNA(Ser) + 14 tRNA(Thr) + tRNA(Trp) + 17 tRNA(Val) + 8 tRNA(Asp) + 9 tRNA (Glu) + PAS_chr4_0107_peptide  (cytoplasm)

18021. r_PAS_chr4_0131_peptide_translation
   674 H2O + 337 ATP + 337 GTP + 4 L-Tyrosyl-tRNA(Tyr) + 14 L-Alanyl-tRNA(Ala) + 10 L-Arginyl-tRNA(Arg) + 5 L-Asparaginyl-tRNA(Asn) + 4 L-Glutaminyl-tRNA(Gln) + 10 Glycyl-tRNA(Gly) + 4 L-Histidyl-tRNA(His) + 6 L-Isoleucyl-tRNA(Ile) + 20 L-Leucyl-tRNA(Leu) + 15 L-Lysine-tRNA (Lys) + 3 L-Methionyl-tRNA (Met) + 8 L-Phenylalanyl-tRNA(Phe) + 9 L-Prolyl-tRNA(Pro) + 11 L-Seryl-tRNA(Ser) + 7 L-Threonyl-tRNA(Thr) + 14 L-Valyl-tRNA(Val) + 11 L-Aspartyl-tRNA(Asp) + 13 L-Glutamyl-tRNA(Glu) -> 674 H+ + 674 Phosphate + 337 ADP + 337 GDP + 4 tRNA(Tyr) + 14 tRNA(Ala) + 10 tRNA(Arg) + 5 tRNA(Asn) + 4 tRNA(Gln) + 10 tRNA(Gly) + 4 tRNA(His) + 6 tRNA(Ile) + 20 tRNA(Leu) + 15 tRNA(Lys) + 3 tRNA(Met) + 8 tRNA(Phe) + 9 tRNA(Pro) + 11 tRNA(Ser) + 7 tRNA(Thr) + 14 tRNA(Val) + 11 tRNA(Asp) + 13 tRNA (Glu) + PAS_chr4_0131_peptide  (cytoplasm)

18022. r_PAS_chr4_0139_peptide_translation
   1558 H2O + 779 ATP + 779 GTP + 11 L-Tyrosyl-tRNA(Tyr) + 30 L-Alanyl-tRNA(Ala) + 30 L-Arginyl-tRNA(Arg) + 10 L-Asparaginyl-tRNA(Asn) + 2 L-Cysteinyl-tRNA(Cys) + 10 L-Glutaminyl-tRNA(Gln) + 29 Glycyl-tRNA(Gly) + 15 L-Histidyl-tRNA(His) + 18 L-Isoleucyl-tRNA(Ile) + 21 L-Leucyl-tRNA(Leu) + 41 L-Lysine-tRNA (Lys) + 7 L-Methionyl-tRNA (Met) + 15 L-Phenylalanyl-tRNA(Phe) + 16 L-Prolyl-tRNA(Pro) + 25 L-Seryl-tRNA(Ser) + 30 L-Threonyl-tRNA(Thr) + 7 L-Tryptophanyl-tRNA(Trp) + 36 L-Valyl-tRNA(Val) + 18 L-Aspartyl-tRNA(Asp) + 18 L-Glutamyl-tRNA(Glu) -> 1558 H+ + 1558 Phosphate + 779 ADP + 779 GDP + 11 tRNA(Tyr) + 30 tRNA(Ala) + 30 tRNA(Arg) + 10 tRNA(Asn) + 2 tRNA(Cys) + 10 tRNA(Gln) + 29 tRNA(Gly) + 15 tRNA(His) + 18 tRNA(Ile) + 21 tRNA(Leu) + 41 tRNA(Lys) + 7 tRNA(Met) + 15 tRNA(Phe) + 16 tRNA(Pro) + 25 tRNA(Ser) + 30 tRNA(Thr) + 7 tRNA(Trp) + 36 tRNA(Val) + 18 tRNA(Asp) + 18 tRNA (Glu) + PAS_chr4_0139_peptide  (cytoplasm)

18023. r_PAS_chr4_0180_peptide_translation
   474 H2O + 237 ATP + 237 GTP + 3 L-Tyrosyl-tRNA(Tyr) + 7 L-Alanyl-tRNA(Ala) + 10 L-Arginyl-tRNA(Arg) + 5 L-Asparaginyl-tRNA(Asn) + L-Glutaminyl-tRNA(Gln) + 6 Glycyl-tRNA(Gly) + 2 L-Histidyl-tRNA(His) + 5 L-Isoleucyl-tRNA(Ile) + 9 L-Leucyl-tRNA(Leu) + 15 L-Lysine-tRNA (Lys) + 5 L-Methionyl-tRNA (Met) + 5 L-Phenylalanyl-tRNA(Phe) + 5 L-Prolyl-tRNA(Pro) + 3 L-Seryl-tRNA(Ser) + 5 L-Threonyl-tRNA(Thr) + L-Tryptophanyl-tRNA(Trp) + 13 L-Valyl-tRNA(Val) + 7 L-Aspartyl-tRNA(Asp) + 11 L-Glutamyl-tRNA(Glu) -> 474 H+ + 474 Phosphate + 237 ADP + 237 GDP + 3 tRNA(Tyr) + 7 tRNA(Ala) + 10 tRNA(Arg) + 5 tRNA(Asn) + tRNA(Gln) + 6 tRNA(Gly) + 2 tRNA(His) + 5 tRNA(Ile) + 9 tRNA(Leu) + 15 tRNA(Lys) + 5 tRNA(Met) + 5 tRNA(Phe) + 5 tRNA(Pro) + 3 tRNA(Ser) + 5 tRNA(Thr) + tRNA(Trp) + 13 tRNA(Val) + 7 tRNA(Asp) + 11 tRNA (Glu) + PAS_chr4_0180_peptide  (cytoplasm)

18024. r_PAS_chr4_0185_peptide_translation
   1454 H2O + 727 ATP + 727 GTP + 6 L-Tyrosyl-tRNA(Tyr) + 29 L-Alanyl-tRNA(Ala) + 22 L-Arginyl-tRNA(Arg) + 13 L-Asparaginyl-tRNA(Asn) + 8 L-Glutaminyl-tRNA(Gln) + 39 Glycyl-tRNA(Gly) + 3 L-Histidyl-tRNA(His) + 7 L-Isoleucyl-tRNA(Ile) + 12 L-Leucyl-tRNA(Leu) + 31 L-Lysine-tRNA (Lys) + 6 L-Methionyl-tRNA (Met) + 14 L-Phenylalanyl-tRNA(Phe) + 13 L-Prolyl-tRNA(Pro) + 64 L-Seryl-tRNA(Ser) + 12 L-Threonyl-tRNA(Thr) + 2 L-Tryptophanyl-tRNA(Trp) + 14 L-Valyl-tRNA(Val) + 18 L-Aspartyl-tRNA(Asp) + 50 L-Glutamyl-tRNA(Glu) -> 1454 H+ + 1454 Phosphate + 727 ADP + 727 GDP + 6 tRNA(Tyr) + 29 tRNA(Ala) + 22 tRNA(Arg) + 13 tRNA(Asn) + 8 tRNA(Gln) + 39 tRNA(Gly) + 3 tRNA(His) + 7 tRNA(Ile) + 12 tRNA(Leu) + 31 tRNA(Lys) + 6 tRNA(Met) + 14 tRNA(Phe) + 13 tRNA(Pro) + 64 tRNA(Ser) + 12 tRNA(Thr) + 2 tRNA(Trp) + 14 tRNA(Val) + 18 tRNA(Asp) + 50 tRNA (Glu) + PAS_chr4_0185_peptide  (cytoplasm)

18025. r_PAS_chr4_0201_peptide_translation
   2154 H2O + 1077 ATP + 1077 GTP + 21 L-Tyrosyl-tRNA(Tyr) + 40 L-Alanyl-tRNA(Ala) + 41 L-Arginyl-tRNA(Arg) + 28 L-Asparaginyl-tRNA(Asn) + 7 L-Cysteinyl-tRNA(Cys) + 21 L-Glutaminyl-tRNA(Gln) + 73 Glycyl-tRNA(Gly) + 7 L-Histidyl-tRNA(His) + 28 L-Isoleucyl-tRNA(Ile) + 35 L-Leucyl-tRNA(Leu) + 28 L-Lysine-tRNA (Lys) + 14 L-Methionyl-tRNA (Met) + 19 L-Phenylalanyl-tRNA(Phe) + 25 L-Prolyl-tRNA(Pro) + 26 L-Seryl-tRNA(Ser) + 27 L-Threonyl-tRNA(Thr) + 6 L-Tryptophanyl-tRNA(Trp) + 31 L-Valyl-tRNA(Val) + 35 L-Aspartyl-tRNA(Asp) + 26 L-Glutamyl-tRNA(Glu) -> 2154 H+ + 2154 Phosphate + 1077 ADP + 1077 GDP + 21 tRNA(Tyr) + 40 tRNA(Ala) + 41 tRNA(Arg) + 28 tRNA(Asn) + 7 tRNA(Cys) + 21 tRNA(Gln) + 73 tRNA(Gly) + 7 tRNA(His) + 28 tRNA(Ile) + 35 tRNA(Leu) + 28 tRNA(Lys) + 14 tRNA(Met) + 19 tRNA(Phe) + 25 tRNA(Pro) + 26 tRNA(Ser) + 27 tRNA(Thr) + 6 tRNA(Trp) + 31 tRNA(Val) + 35 tRNA(Asp) + 26 tRNA (Glu) + PAS_chr4_0201_peptide  (cytoplasm)

18026. r_PAS_chr4_0208_peptide_translation
   802 H2O + 401 ATP + 401 GTP + 8 L-Tyrosyl-tRNA(Tyr) + 19 L-Alanyl-tRNA(Ala) + 19 L-Arginyl-tRNA(Arg) + 6 L-Asparaginyl-tRNA(Asn) + L-Cysteinyl-tRNA(Cys) + 5 L-Glutaminyl-tRNA(Gln) + 15 Glycyl-tRNA(Gly) + 5 L-Histidyl-tRNA(His) + 6 L-Isoleucyl-tRNA(Ile) + 17 L-Leucyl-tRNA(Leu) + 23 L-Lysine-tRNA (Lys) + 4 L-Methionyl-tRNA (Met) + 10 L-Phenylalanyl-tRNA(Phe) + 7 L-Prolyl-tRNA(Pro) + 10 L-Seryl-tRNA(Ser) + 8 L-Threonyl-tRNA(Thr) + L-Tryptophanyl-tRNA(Trp) + 16 L-Valyl-tRNA(Val) + 5 L-Aspartyl-tRNA(Asp) + 15 L-Glutamyl-tRNA(Glu) -> 802 H+ + 802 Phosphate + 401 ADP + 401 GDP + 8 tRNA(Tyr) + 19 tRNA(Ala) + 19 tRNA(Arg) + 6 tRNA(Asn) + tRNA(Cys) + 5 tRNA(Gln) + 15 tRNA(Gly) + 5 tRNA(His) + 6 tRNA(Ile) + 17 tRNA(Leu) + 23 tRNA(Lys) + 4 tRNA(Met) + 10 tRNA(Phe) + 7 tRNA(Pro) + 10 tRNA(Ser) + 8 tRNA(Thr) + tRNA(Trp) + 16 tRNA(Val) + 5 tRNA(Asp) + 15 tRNA (Glu) + PAS_chr4_0208_peptide  (cytoplasm)

18027. r_PAS_chr4_0211_peptide_translation
   758 H2O + 379 ATP + 379 GTP + 3 L-Tyrosyl-tRNA(Tyr) + 8 L-Alanyl-tRNA(Ala) + 10 L-Arginyl-tRNA(Arg) + 4 L-Asparaginyl-tRNA(Asn) + 8 L-Glutaminyl-tRNA(Gln) + 7 Glycyl-tRNA(Gly) + 3 L-Histidyl-tRNA(His) + 15 L-Isoleucyl-tRNA(Ile) + 20 L-Leucyl-tRNA(Leu) + 20 L-Lysine-tRNA (Lys) + 2 L-Methionyl-tRNA (Met) + 9 L-Phenylalanyl-tRNA(Phe) + 12 L-Prolyl-tRNA(Pro) + 12 L-Seryl-tRNA(Ser) + 11 L-Threonyl-tRNA(Thr) + 19 L-Valyl-tRNA(Val) + 10 L-Aspartyl-tRNA(Asp) + 16 L-Glutamyl-tRNA(Glu) -> 758 H+ + 758 Phosphate + 379 ADP + 379 GDP + 3 tRNA(Tyr) + 8 tRNA(Ala) + 10 tRNA(Arg) + 4 tRNA(Asn) + 8 tRNA(Gln) + 7 tRNA(Gly) + 3 tRNA(His) + 15 tRNA(Ile) + 20 tRNA(Leu) + 20 tRNA(Lys) + 2 tRNA(Met) + 9 tRNA(Phe) + 12 tRNA(Pro) + 12 tRNA(Ser) + 11 tRNA(Thr) + 19 tRNA(Val) + 10 tRNA(Asp) + 16 tRNA (Glu) + PAS_chr4_0211_peptide  (cytoplasm)

18028. r_PAS_chr4_0231_peptide_translation
   3070 H2O + 1535 ATP + 1535 GTP + 14 L-Tyrosyl-tRNA(Tyr) + 53 L-Alanyl-tRNA(Ala) + 38 L-Arginyl-tRNA(Arg) + 28 L-Asparaginyl-tRNA(Asn) + 6 L-Cysteinyl-tRNA(Cys) + 43 L-Glutaminyl-tRNA(Gln) + 36 Glycyl-tRNA(Gly) + 15 L-Histidyl-tRNA(His) + 46 L-Isoleucyl-tRNA(Ile) + 82 L-Leucyl-tRNA(Leu) + 83 L-Lysine-tRNA (Lys) + 15 L-Methionyl-tRNA (Met) + 29 L-Phenylalanyl-tRNA(Phe) + 28 L-Prolyl-tRNA(Pro) + 51 L-Seryl-tRNA(Ser) + 36 L-Threonyl-tRNA(Thr) + 4 L-Tryptophanyl-tRNA(Trp) + 31 L-Valyl-tRNA(Val) + 55 L-Aspartyl-tRNA(Asp) + 74 L-Glutamyl-tRNA(Glu) -> 3070 H+ + 3070 Phosphate + 1535 ADP + 1535 GDP + 14 tRNA(Tyr) + 53 tRNA(Ala) + 38 tRNA(Arg) + 28 tRNA(Asn) + 6 tRNA(Cys) + 43 tRNA(Gln) + 36 tRNA(Gly) + 15 tRNA(His) + 46 tRNA(Ile) + 82 tRNA(Leu) + 83 tRNA(Lys) + 15 tRNA(Met) + 29 tRNA(Phe) + 28 tRNA(Pro) + 51 tRNA(Ser) + 36 tRNA(Thr) + 4 tRNA(Trp) + 31 tRNA(Val) + 55 tRNA(Asp) + 74 tRNA (Glu) + PAS_chr4_0231_peptide  (cytoplasm)

18029. r_PAS_chr4_0246_peptide_translation
   1134 H2O + 567 ATP + 567 GTP + 6 L-Tyrosyl-tRNA(Tyr) + 18 L-Alanyl-tRNA(Ala) + 21 L-Arginyl-tRNA(Arg) + 9 L-Asparaginyl-tRNA(Asn) + 8 L-Glutaminyl-tRNA(Gln) + 23 Glycyl-tRNA(Gly) + 9 L-Histidyl-tRNA(His) + 18 L-Isoleucyl-tRNA(Ile) + 26 L-Leucyl-tRNA(Leu) + 25 L-Lysine-tRNA (Lys) + 6 L-Methionyl-tRNA (Met) + 11 L-Phenylalanyl-tRNA(Phe) + 13 L-Prolyl-tRNA(Pro) + 9 L-Seryl-tRNA(Ser) + 13 L-Threonyl-tRNA(Thr) + L-Tryptophanyl-tRNA(Trp) + 26 L-Valyl-tRNA(Val) + 20 L-Aspartyl-tRNA(Asp) + 21 L-Glutamyl-tRNA(Glu) -> 1134 H+ + 1134 Phosphate + 567 ADP + 567 GDP + 6 tRNA(Tyr) + 18 tRNA(Ala) + 21 tRNA(Arg) + 9 tRNA(Asn) + 8 tRNA(Gln) + 23 tRNA(Gly) + 9 tRNA(His) + 18 tRNA(Ile) + 26 tRNA(Leu) + 25 tRNA(Lys) + 6 tRNA(Met) + 11 tRNA(Phe) + 13 tRNA(Pro) + 9 tRNA(Ser) + 13 tRNA(Thr) + tRNA(Trp) + 26 tRNA(Val) + 20 tRNA(Asp) + 21 tRNA (Glu) + PAS_chr4_0246_peptide  (cytoplasm)

18030. r_PAS_chr4_0258_peptide_translation
   1338 H2O + 669 ATP + 669 GTP + 7 L-Tyrosyl-tRNA(Tyr) + 16 L-Alanyl-tRNA(Ala) + 9 L-Arginyl-tRNA(Arg) + 17 L-Asparaginyl-tRNA(Asn) + 2 L-Cysteinyl-tRNA(Cys) + 10 L-Glutaminyl-tRNA(Gln) + 12 Glycyl-tRNA(Gly) + 14 L-Histidyl-tRNA(His) + 25 L-Isoleucyl-tRNA(Ile) + 38 L-Leucyl-tRNA(Leu) + 39 L-Lysine-tRNA (Lys) + 7 L-Methionyl-tRNA (Met) + 12 L-Phenylalanyl-tRNA(Phe) + 15 L-Prolyl-tRNA(Pro) + 30 L-Seryl-tRNA(Ser) + 22 L-Threonyl-tRNA(Thr) + 2 L-Tryptophanyl-tRNA(Trp) + 21 L-Valyl-tRNA(Val) + 15 L-Aspartyl-tRNA(Asp) + 21 L-Glutamyl-tRNA(Glu) -> 1338 H+ + 1338 Phosphate + 669 ADP + 669 GDP + 7 tRNA(Tyr) + 16 tRNA(Ala) + 9 tRNA(Arg) + 17 tRNA(Asn) + 2 tRNA(Cys) + 10 tRNA(Gln) + 12 tRNA(Gly) + 14 tRNA(His) + 25 tRNA(Ile) + 38 tRNA(Leu) + 39 tRNA(Lys) + 7 tRNA(Met) + 12 tRNA(Phe) + 15 tRNA(Pro) + 30 tRNA(Ser) + 22 tRNA(Thr) + 2 tRNA(Trp) + 21 tRNA(Val) + 15 tRNA(Asp) + 21 tRNA (Glu) + PAS_chr4_0258_peptide  (cytoplasm)

18031. r_PAS_chr4_0267_peptide_translation
   514 H2O + 257 ATP + 257 GTP + 5 L-Tyrosyl-tRNA(Tyr) + 4 L-Alanyl-tRNA(Ala) + 12 L-Arginyl-tRNA(Arg) + 5 L-Asparaginyl-tRNA(Asn) + 6 L-Glutaminyl-tRNA(Gln) + 8 Glycyl-tRNA(Gly) + 2 L-Histidyl-tRNA(His) + 9 L-Isoleucyl-tRNA(Ile) + 8 L-Leucyl-tRNA(Leu) + 15 L-Lysine-tRNA (Lys) + 3 L-Methionyl-tRNA (Met) + L-Phenylalanyl-tRNA(Phe) + 5 L-Prolyl-tRNA(Pro) + 18 L-Seryl-tRNA(Ser) + 3 L-Threonyl-tRNA(Thr) + 12 L-Valyl-tRNA(Val) + 5 L-Aspartyl-tRNA(Asp) + 7 L-Glutamyl-tRNA(Glu) -> 514 H+ + 514 Phosphate + 257 ADP + 257 GDP + 5 tRNA(Tyr) + 4 tRNA(Ala) + 12 tRNA(Arg) + 5 tRNA(Asn) + 6 tRNA(Gln) + 8 tRNA(Gly) + 2 tRNA(His) + 9 tRNA(Ile) + 8 tRNA(Leu) + 15 tRNA(Lys) + 3 tRNA(Met) + tRNA(Phe) + 5 tRNA(Pro) + 18 tRNA(Ser) + 3 tRNA(Thr) + 12 tRNA(Val) + 5 tRNA(Asp) + 7 tRNA (Glu) + PAS_chr4_0267_peptide  (cytoplasm)

18032. r_PAS_chr4_0278_peptide_translation
   2090 H2O + 1045 ATP + 1045 GTP + 14 L-Tyrosyl-tRNA(Tyr) + 58 L-Alanyl-tRNA(Ala) + 21 L-Arginyl-tRNA(Arg) + 14 L-Asparaginyl-tRNA(Asn) + 14 L-Glutaminyl-tRNA(Gln) + 20 Glycyl-tRNA(Gly) + 7 L-Histidyl-tRNA(His) + 21 L-Isoleucyl-tRNA(Ile) + 56 L-Leucyl-tRNA(Leu) + 73 L-Lysine-tRNA (Lys) + 8 L-Methionyl-tRNA (Met) + 9 L-Phenylalanyl-tRNA(Phe) + 10 L-Prolyl-tRNA(Pro) + 41 L-Seryl-tRNA(Ser) + 27 L-Threonyl-tRNA(Thr) + 2 L-Tryptophanyl-tRNA(Trp) + 34 L-Valyl-tRNA(Val) + 40 L-Aspartyl-tRNA(Asp) + 53 L-Glutamyl-tRNA(Glu) -> 2090 H+ + 2090 Phosphate + 1045 ADP + 1045 GDP + 14 tRNA(Tyr) + 58 tRNA(Ala) + 21 tRNA(Arg) + 14 tRNA(Asn) + 14 tRNA(Gln) + 20 tRNA(Gly) + 7 tRNA(His) + 21 tRNA(Ile) + 56 tRNA(Leu) + 73 tRNA(Lys) + 8 tRNA(Met) + 9 tRNA(Phe) + 10 tRNA(Pro) + 41 tRNA(Ser) + 27 tRNA(Thr) + 2 tRNA(Trp) + 34 tRNA(Val) + 40 tRNA(Asp) + 53 tRNA (Glu) + PAS_chr4_0278_peptide  (cytoplasm)

18033. r_PAS_chr4_0292_peptide_translation
   546 H2O + 273 ATP + 273 GTP + 4 L-Tyrosyl-tRNA(Tyr) + 13 L-Alanyl-tRNA(Ala) + 13 L-Arginyl-tRNA(Arg) + 3 L-Asparaginyl-tRNA(Asn) + 7 L-Glutaminyl-tRNA(Gln) + 9 Glycyl-tRNA(Gly) + 3 L-Histidyl-tRNA(His) + 7 L-Isoleucyl-tRNA(Ile) + 7 L-Leucyl-tRNA(Leu) + 19 L-Lysine-tRNA (Lys) + 2 L-Methionyl-tRNA (Met) + 8 L-Phenylalanyl-tRNA(Phe) + 4 L-Prolyl-tRNA(Pro) + 8 L-Seryl-tRNA(Ser) + 5 L-Threonyl-tRNA(Thr) + 10 L-Valyl-tRNA(Val) + 7 L-Aspartyl-tRNA(Asp) + 7 L-Glutamyl-tRNA(Glu) -> 546 H+ + 546 Phosphate + 273 ADP + 273 GDP + 4 tRNA(Tyr) + 13 tRNA(Ala) + 13 tRNA(Arg) + 3 tRNA(Asn) + 7 tRNA(Gln) + 9 tRNA(Gly) + 3 tRNA(His) + 7 tRNA(Ile) + 7 tRNA(Leu) + 19 tRNA(Lys) + 2 tRNA(Met) + 8 tRNA(Phe) + 4 tRNA(Pro) + 8 tRNA(Ser) + 5 tRNA(Thr) + 10 tRNA(Val) + 7 tRNA(Asp) + 7 tRNA (Glu) + PAS_chr4_0292_peptide  (cytoplasm)

18034. r_PAS_chr4_0299_peptide_translation
   498 H2O + 249 ATP + 249 GTP + 2 L-Tyrosyl-tRNA(Tyr) + 7 L-Alanyl-tRNA(Ala) + 5 L-Arginyl-tRNA(Arg) + 8 L-Asparaginyl-tRNA(Asn) + 5 L-Glutaminyl-tRNA(Gln) + Glycyl-tRNA(Gly) + L-Histidyl-tRNA(His) + 4 L-Isoleucyl-tRNA(Ile) + 12 L-Leucyl-tRNA(Leu) + 14 L-Lysine-tRNA (Lys) + 3 L-Methionyl-tRNA (Met) + 5 L-Phenylalanyl-tRNA(Phe) + 3 L-Prolyl-tRNA(Pro) + 7 L-Seryl-tRNA(Ser) + 11 L-Threonyl-tRNA(Thr) + 3 L-Tryptophanyl-tRNA(Trp) + 4 L-Valyl-tRNA(Val) + 14 L-Aspartyl-tRNA(Asp) + 15 L-Glutamyl-tRNA(Glu) -> 498 H+ + 498 Phosphate + 249 ADP + 249 GDP + 2 tRNA(Tyr) + 7 tRNA(Ala) + 5 tRNA(Arg) + 8 tRNA(Asn) + 5 tRNA(Gln) + tRNA(Gly) + tRNA(His) + 4 tRNA(Ile) + 12 tRNA(Leu) + 14 tRNA(Lys) + 3 tRNA(Met) + 5 tRNA(Phe) + 3 tRNA(Pro) + 7 tRNA(Ser) + 11 tRNA(Thr) + 3 tRNA(Trp) + 4 tRNA(Val) + 14 tRNA(Asp) + 15 tRNA (Glu) + PAS_chr4_0299_peptide  (cytoplasm)

18035. r_PAS_chr4_0348_peptide_translation
   586 H2O + 293 ATP + 293 GTP + L-Tyrosyl-tRNA(Tyr) + 10 L-Alanyl-tRNA(Ala) + 12 L-Arginyl-tRNA(Arg) + 8 L-Asparaginyl-tRNA(Asn) + 2 L-Cysteinyl-tRNA(Cys) + 3 L-Glutaminyl-tRNA(Gln) + 16 Glycyl-tRNA(Gly) + 2 L-Histidyl-tRNA(His) + 6 L-Isoleucyl-tRNA(Ile) + 13 L-Leucyl-tRNA(Leu) + 21 L-Lysine-tRNA (Lys) + 2 L-Methionyl-tRNA (Met) + 6 L-Phenylalanyl-tRNA(Phe) + 6 L-Prolyl-tRNA(Pro) + 11 L-Seryl-tRNA(Ser) + 2 L-Threonyl-tRNA(Thr) + 2 L-Tryptophanyl-tRNA(Trp) + 13 L-Valyl-tRNA(Val) + 5 L-Aspartyl-tRNA(Asp) + 5 L-Glutamyl-tRNA(Glu) -> 586 H+ + 586 Phosphate + 293 ADP + 293 GDP + tRNA(Tyr) + 10 tRNA(Ala) + 12 tRNA(Arg) + 8 tRNA(Asn) + 2 tRNA(Cys) + 3 tRNA(Gln) + 16 tRNA(Gly) + 2 tRNA(His) + 6 tRNA(Ile) + 13 tRNA(Leu) + 21 tRNA(Lys) + 2 tRNA(Met) + 6 tRNA(Phe) + 6 tRNA(Pro) + 11 tRNA(Ser) + 2 tRNA(Thr) + 2 tRNA(Trp) + 13 tRNA(Val) + 5 tRNA(Asp) + 5 tRNA (Glu) + PAS_chr4_0348_peptide  (cytoplasm)

18036. r_PAS_chr4_0374_peptide_translation
   242 H2O + 121 ATP + 121 GTP + L-Tyrosyl-tRNA(Tyr) + 6 L-Alanyl-tRNA(Ala) + 6 L-Arginyl-tRNA(Arg) + 8 L-Asparaginyl-tRNA(Asn) + 2 L-Glutaminyl-tRNA(Gln) + 2 Glycyl-tRNA(Gly) + 3 L-Histidyl-tRNA(His) + 2 L-Isoleucyl-tRNA(Ile) + 3 L-Leucyl-tRNA(Leu) + 11 L-Lysine-tRNA (Lys) + 2 L-Methionyl-tRNA (Met) + 3 L-Phenylalanyl-tRNA(Phe) + L-Prolyl-tRNA(Pro) + 4 L-Seryl-tRNA(Ser) + 2 L-Threonyl-tRNA(Thr) + 2 L-Valyl-tRNA(Val) + 2 L-Aspartyl-tRNA(Asp) -> 242 H+ + 242 Phosphate + 121 ADP + 121 GDP + tRNA(Tyr) + 6 tRNA(Ala) + 6 tRNA(Arg) + 8 tRNA(Asn) + 2 tRNA(Gln) + 2 tRNA(Gly) + 3 tRNA(His) + 2 tRNA(Ile) + 3 tRNA(Leu) + 11 tRNA(Lys) + 2 tRNA(Met) + 3 tRNA(Phe) + tRNA(Pro) + 4 tRNA(Ser) + 2 tRNA(Thr) + 2 tRNA(Val) + 2 tRNA(Asp) + PAS_chr4_0374_peptide  (cytoplasm)

18037. r_PAS_chr4_0394_peptide_translation
   2398 H2O + 1199 ATP + 1199 GTP + 13 L-Tyrosyl-tRNA(Tyr) + 37 L-Alanyl-tRNA(Ala) + 34 L-Arginyl-tRNA(Arg) + 50 L-Asparaginyl-tRNA(Asn) + 3 L-Cysteinyl-tRNA(Cys) + 39 L-Glutaminyl-tRNA(Gln) + 29 Glycyl-tRNA(Gly) + 15 L-Histidyl-tRNA(His) + 30 L-Isoleucyl-tRNA(Ile) + 53 L-Leucyl-tRNA(Leu) + 23 L-Lysine-tRNA (Lys) + 15 L-Methionyl-tRNA (Met) + 31 L-Phenylalanyl-tRNA(Phe) + 32 L-Prolyl-tRNA(Pro) + 59 L-Seryl-tRNA(Ser) + 49 L-Threonyl-tRNA(Thr) + 7 L-Tryptophanyl-tRNA(Trp) + 33 L-Valyl-tRNA(Val) + 21 L-Aspartyl-tRNA(Asp) + 26 L-Glutamyl-tRNA(Glu) -> 2398 H+ + 2398 Phosphate + 1199 ADP + 1199 GDP + 13 tRNA(Tyr) + 37 tRNA(Ala) + 34 tRNA(Arg) + 50 tRNA(Asn) + 3 tRNA(Cys) + 39 tRNA(Gln) + 29 tRNA(Gly) + 15 tRNA(His) + 30 tRNA(Ile) + 53 tRNA(Leu) + 23 tRNA(Lys) + 15 tRNA(Met) + 31 tRNA(Phe) + 32 tRNA(Pro) + 59 tRNA(Ser) + 49 tRNA(Thr) + 7 tRNA(Trp) + 33 tRNA(Val) + 21 tRNA(Asp) + 26 tRNA (Glu) + PAS_chr4_0394_peptide  (cytoplasm)